One subsystem of Ochrobactrum_A_rhizosphaerae_MAG_01__testmultiplegenomes.RAST.fbamodel (TheMEMOLab/SalmonMicrobialGenomeAtlas_SMGA), a genome-scale metabolic model of an organism or community that the file does not name: 18 reactions and 13 genes.
The model file names no subsystems; reactions are grouped by the subsystem or pathway that their identifiers have in BiGG, VMH, KEGG or MetaCyc, so a group may be only a fragment of its pathway.

1. phosphoenolpyruvate D arabinose 5 phosphate C 1 carboxyvinyltransferase phosphate hydrolysing 2 carboxy 2 oxoethyl forming, EC 2.5.1.55, 4.1.2.16
   H2O + Phosphoenolpyruvate + D-Arabinose5-phosphate → Phosphate + 3-Deoxy-D-manno-octulosonate8-phosphate  (cytosol_0)
   Genes: Ochrobactrum_A_rhizosphaerae_MAG_01__testmultiplegenomes.RAST.CDS.3239

2. 3-Deoxy-D-manno-octulosonate-8-phosphate 8-phosphohydrolase, EC 3.1.3.45
   H2O + 3-Deoxy-D-manno-octulosonate8-phosphate → KDO + Phosphate  (cytosol_0)
   Genes: unknown gene

3. CTP:3-deoxy-D-manno-octulosonate cytidylyltransferase, EC 2.7.7.38
   CTP + KDO → PPi + H+ + CMP-KDO  (cytosol_0)
   Genes: Ochrobactrum_A_rhizosphaerae_MAG_01__testmultiplegenomes.RAST.CDS.1946

4. CMP 3 deoxy D manno oct 2 ulosonate KDO lipid IVA 3 deoxy D manno oct 2 ulosonate transferase, EC 2.4.99.13
   CMP-KDO + KDO-lipid IV(A) ⇌ CMP + H+ + kdo2-lipid iva  (cytosol_0)
   Genes: Ochrobactrum_A_rhizosphaerae_MAG_01__testmultiplegenomes.RAST.CDS.3825

5. Endotoxin Synthesis (lauroyl transferase), EC 2.3.1.-, 2.3.1.241
   kdo2-lipid iva + Dodecanoyl-ACP → Lauroyl-KDO2-lipid IV(A) + ACP  (cytosol_0)
   Genes: Ochrobactrum_A_rhizosphaerae_MAG_01__testmultiplegenomes.RAST.CDS.3351

6. Endotoxin Synthesis (myristoyl transferase), EC 2.3.1.-
   Lauroyl-KDO2-lipid IV(A) + Myristoyl-ACP → kdo2-lipid a + ACP  (cytosol_0)
   Genes: Ochrobactrum_A_rhizosphaerae_MAG_01__testmultiplegenomes.RAST.CDS.194

7. CMP 3 deoxy D manno oct 2 ulosonate lipid IVA 3 deoxy D manno oct 2 ulosonate transferase, EC 2.4.99.12
   CMP-KDO + Lipid IV(A) ⇌ CMP + H+ + KDO-lipid IV(A)  (cytosol_0)
   Genes: Ochrobactrum_A_rhizosphaerae_MAG_01__testmultiplegenomes.RAST.CDS.3825

8. 3 Hydroxytetradecanoly acyl carrier protein UDP N acetyl glucosamine 3 O 3 hydroxytetradecanoyltransferase, EC 2.3.1.129
   UDP-N-acetylglucosamine + H+ + HMA → UDP-3-O-(beta-hydroxymyristoyl)-N-acetylglucosamine + ACP  (cytosol_0)
   Genes: Ochrobactrum_A_rhizosphaerae_MAG_01__testmultiplegenomes.RAST.CDS.2985 or Ochrobactrum_A_rhizosphaerae_MAG_01__testmultiplegenomes.RAST.CDS.3347

9. UDP 3 O 3R 3 hydroxymyristoyl N acetylglucosamine amidohydrolase, EC 3.5.1.108
   H2O + UDP-3-O-(beta-hydroxymyristoyl)-N-acetylglucosamine ⇌ Acetate + UDP-3-O-(beta-hydroxymyristoyl)-D-glucosamine  (cytosol_0)
   Genes: Ochrobactrum_A_rhizosphaerae_MAG_01__testmultiplegenomes.RAST.CDS.2754

10. 3R 3 hydroxymyristoyl acyl carrier protein UDP 3 O 3R 3 hydroxymyristoyl alpha D glucosamine N acetyltransferase, EC 2.3.1.191
   UDP-3-O-(beta-hydroxymyristoyl)-D-glucosamine + HMA → UDP-2,3-bis(3-hydroxytetradecanoyl)glucosamine + ACP  (cytosol_0)
   Genes: Ochrobactrum_A_rhizosphaerae_MAG_01__testmultiplegenomes.RAST.CDS.2983

11. UDP 2 3 bis3 hydroxytetradecanoylglucosamine 2 3 bis 3 hydroxytetradecanoyl alpha D glucosaminyl 1 phosphate 2 3 bis3 hydroxytetradecanoyl glucosaminyltransferase, EC 2.4.1.182
   UDP-2,3-bis(3-hydroxytetradecanoyl)glucosamine + Lipid X ⇌ UDP + Lipid A disaccharide  (cytosol_0)
   Genes: Ochrobactrum_A_rhizosphaerae_MAG_01__testmultiplegenomes.RAST.CDS.3933 or Ochrobactrum_A_rhizosphaerae_MAG_01__testmultiplegenomes.RAST.CDS.2987

12. ATP 2 3 2 3 tetrakis3 hydroxytetradecanoyl D glucosaminyl beta D 1 6 glucosaminyl alpha phosphate 4 O phosphotransferase, EC 2.7.1.130
   ATP + Lipid A disaccharide → ADP + H+ + Lipid IV(A)  (cytosol_0)
   Genes: Ochrobactrum_A_rhizosphaerae_MAG_01__testmultiplegenomes.RAST.CDS.3824

13. UDP 2 3 bis3R 3 hydroxymyristoyl alpha D glucosamine 2 3 bis3R 3 hydroxymyristoyl beta D glucosaminyl 1 phosphate phosphohydrolase, EC 3.6.1.54
   H2O + UDP-2,3-bis(3-hydroxytetradecanoyl)glucosamine → 2 H+ + UMP + Lipid X  (cytosol_0)
   Genes: Ochrobactrum_A_rhizosphaerae_MAG_01__testmultiplegenomes.RAST.CDS.2986

14. D glycero beta D manno heptose 7 phosphate aldose ketose isomerase, EC 5.3.1.28
   Sedoheptulose7-phosphate → D-Glycero-D-manno-heptose7-phosphate  (cytosol_0)
   Genes: unknown gene

15. ATP D glycero beta D manno heptose 7 phosphate 1 phosphotransferase, EC 2.7.1.167
   D-Glycero-D-manno-heptose7-phosphate + ATP → D-Glycero-D-manno-heptose1-7-bisphosphate + ADP + H+  (cytosol_0)
   Genes: unknown gene

16. D glycero beta D manno heptose 1 7 bisphosphate 7 phosphohydrolase, EC 3.1.3.82
   D-Glycero-D-manno-heptose1-7-bisphosphate + H2O → D-Glycero-D-manno-heptose1-phosphate + Phosphate  (cytosol_0)
   Genes: unknown gene

17. ATP D glycero beta D manno heptose 1 phosphate adenylyltransferase, EC 2.7.7.70
   ATP + D-Glycero-D-manno-heptose1-phosphate → ADP-D-glycero-D-manno-heptose + PPi  (cytosol_0)
   Genes: unknown gene

18. ADP-D-glycero-D-manno-heptose 6-epimerase, EC 5.1.3.20
   ADP-D-glycero-D-manno-heptose → ADP-L-glycero-D-manno-heptose  (cytosol_0)
   Genes: unknown gene

Subsystem: Lipopolysaccharide biosynthesis